Glycolysis / Gluconeogenesis in Homo sapiens
Subsystem of MDMAMB_231 (SysBioChalmers/EnzymeConstrained_humanModels), a genome-scale metabolic model of Homo sapiens. It holds 39 reactions and 55 genes.

reaction | equation | compartment | EC | gene rule | PMID
HMR_3905 | ethanol + NAD+ → acetaldehyde + H+ + NADH | cytosol | 1.1.1.1, 1.1.1.71 | PTGR3 or ADH5 | 10868354, 12491384, 12818203, 14674758, 15289102, 15299346, 15327949, 15682493, 15713978
HMR_4283 | acetaldehyde + H2O + NADP+ → acetate + 2 H+ + NADPH | cytosol | 1.2.1.5 | ALDH3B1 or ALDH3A1 or ALDH1A3 | 16411662, 2060039, 7779080, 8155713, 8605195, 9228057
HMR_4097 | acetate + ATP + CoA → acetyl-CoA + AMP + PPi | cytosol | 6.2.1.1 | ACSS2 | 10843999, 11150295, 2884217, 4737256, 5995
HMR_4133 | acetate + ATP + H+ → acetyl adenylate + PPi | cytosol | 6.2.1.1 | ACSS2 | 10843999, 14086739, 238571, 2901103
HMR_4108 | acetyl adenylate + CoA → acetyl-CoA + AMP + H+ | cytosol | 6.2.1.1 | ACSS2 | 10843999, 14086739, 238571, 2901103
HMR_3907 | ethanol + NADP+ → acetaldehyde + H+ + NADPH | cytosol | 1.1.1.2 | AKR1A1 | -
HMR_4281 | H+ + NADH + pyruvate ⇌ L-lactate + NAD+ | peroxisome | 1.1.1.27 | LDHB or LDHA or UEVLD | 12042361, 17045662, 7449128, 9927705
HMR_8357 | acetaldehyde + H2O + NAD+ → acetate + 2 H+ + NADH | mitochondria | 1.2.1.3 | ALDH3A2 or ALDH2 or ALDH1B1 or ALDH9A1 or ALDH7A1 | -
HMR_4099 | acetate + ATP + CoA → acetyl-CoA + AMP + PPi | mitochondria | 6.2.1.1 | ACSS3 or ACSS1 | 10843999, 11150295, 2884217, 4737256, 5995
HMR_4360 | H2O + methylglyoxal + NADP+ → 2 H+ + NADPH + pyruvate | cytosol | 1.2.1.49 | PTGR3 | 20958, 4383524, 4391087, 6014, 7107625, 7107626, 7144586, 7763257, 7993370
HMR_4388 | H+ + NADH + pyruvate ⇌ L-lactate + NAD+ | cytosol | 1.1.1.27 | LDHB or LDHA or UEVLD | 12042361, 17045662, 7449128, 9927705
HMR_4363 | 2-phospho-D-glycerate ⇌ H2O + PEP | cytosol | 4.2.1.11 | ENO1 or ENO3 or ENO2 | 3536714, 7357031
HMR_4358 | ADP + H+ + PEP → ATP + pyruvate | cytosol | 2.7.1.40 | PKM or TMEM54 or HCN3 | 1009117, 7154942
HMR_4365 | 2-phospho-D-glycerate ⇌ 3-phospho-D-glycerate | cytosol | 5.4.2.11 | PGAM1 or BPGM | 2840859, 6322090, 9688259
HMR_4368 | 1,3-bisphospho-D-glycerate + ADP ⇌ 3-phospho-D-glycerate + ATP | cytosol | 2.7.2.3 | PGK1 or MIA3 | 367367, 4203909
HMR_4370 | 1,3-bisphospho-D-glycerate + H2O → 3-phospho-D-glycerate + H+ + Pi | cytosol | 3.6.1.7 | ACYP1 or ACYP2 | -
HMR_4371 | 1,3-bisphospho-D-glycerate → 2,3-bisphospho-D-glycerate + H+ | cytosol | 5.4.2.1, 5.4.2.4 | PGAM1 or BPGM | -
HMR_4372 | 2,3-bisphospho-D-glycerate + H2O → 3-phospho-D-glycerate + Pi | cytosol | 3.1.3.13 | BPGM | -
HMR_4373 | 1,3-bisphospho-D-glycerate + H+ + NADH ⇌ GAP + NAD+ + Pi | cytosol | 1.2.1.12 | GAPDH | 12027953, 14993695, 3370218, 7144574
HMR_4375 | DHAP + GAP ⇌ fructose-1,6-bisphosphate | cytosol | 4.1.2.13 | ALDOC or ALDOA or LOC112694756 | 10641038, 10797566, 12417303, 12676688, 1392515, 2752067
HMR_4377 | fructose-1,6-bisphosphate + H2O → fructose-6-phosphate + Pi | cytosol | 3.1.3.11 | FBP1 | 15295071, 214743, 3032541
HMR_4379 | ATP + fructose-6-phosphate → ADP + fructose-1,6-bisphosphate + H+ | cytosol | 2.7.1.11 | PFKP or PFKL or PFKM | 12049998, 5667967
HMR_4301 | fructose-6-phosphate + UTP → fructose-1,6-bisphosphate + H+ + UDP | cytosol | 2.7.1.11 | PFKP or PFKL or PFKM or CFAP410 | 11945275, 4276999
HMR_4381 | fructose-6-phosphate ⇌ glucose-6-phosphate | cytosol | 5.3.1.9 | GPI | 2272676, 2843500
HMR_4396 | glucose-1-phosphate ⇌ glucose-6-phosphate | cytosol | 5.4.2.2, 5.4.2.5, 5.4.2.6, 5.2.2.2 | PGM1 or PGM2 | 600270
HMR_7748: Alpha-D-Glucose 6-Phosphate Ketol-Isomerase | beta-D-glucose-6-phosphate ⇌ glucose-6-phosphate | cytosol | 5.3.1.9 | GPI | -
HMR_7749: Beta-D-Glucose 6-Phosphate Ketol-Isomerase | beta-D-glucose-6-phosphate ⇌ fructose-6-phosphate | cytosol | 5.3.1.9 | GPI | -
HMR_4391 | DHAP ⇌ GAP | cytosol | 5.3.1.1 | TPI1 | 1168838, 15262334, 15522269, 1959537, 2339591
HMR_4521 | glucose-6-phosphate + H2O → glucose + Pi | endoplasmic reticulum | 3.1.3.9 | G6PC3 | 12101013, 12485600, 1662952, 6291517, 6321405, 6935637
HMR_6410 | H+ + lipoamide + pyruvate → CO2 + S-acetyldihydrolipoamide | mitochondria | 1.2.4.1 | PDHA1 and PDHB | 18032470, 2323578, 2748588
HMR_6412 | CoA + S-acetyldihydrolipoamide → acetyl-CoA + dihydrolipoamide | mitochondria | 2.3.1.12 | DLD and PDHA1 and DLAT and PDHB | 12108679, 14741190
HMR_7745 | beta-D-glucose ⇌ glucose | cytosol | 5.1.3.3 | GALM | -
HMR_4394 | ATP + glucose → ADP + glucose-6-phosphate + H+ | cytosol | 2.7.1.1, 2.7.1.2, 2.7.1.147 | HKDC1 or HK1 or ADPGK or HK2 | 16906315, 7061426, 7150652, 8717435
HMR_7746 | ATP + beta-D-glucose → ADP + beta-D-glucose-6-phosphate + H+ | cytosol | 2.7.1.1, 2.7.1.2 | HKDC1 or HK1 or HK2 | -
HMR_7747 | ADP + beta-D-glucose → AMP + beta-D-glucose-6-phosphate + H+ | cytosol | 2.7.1.147 | ADPGK | -
HMR_8360 | ethanol + H2O2 → acetaldehyde + 2 H2O | peroxisome | 1.11.1.6 | CAT | -
HMR_8757 | ethanol + H+ + NADPH + O2 → acetaldehyde + 2 H2O + NADP+ | cytosol | - | CYP2E1 | -
G3PD2m: Glycerol-3-Phosphate Dehydrogenase (FAD), Mitochondrial | FAD [mitochondria] + sn-glycerol-3-phosphate [cytosol] → DHAP [cytosol] + FADH2 [mitochondria] | several | 1.1.99.5 | GPD2 | 11385633, 8549872
HMR_4355 | DHAP + erythrose-4-phosphate → sedoheptulose-1,7-bisphosphate | cytosol | 4.1.2.13 | ALDOC or ALDOA or LOC112694756 | 10214945, 2198022, 4052378, 4084320, 6952783

Genes: PTGR3, ADH5, AKR1A1, ACSS2, ACSS3, ACSS1, LDHB, LDHA, UEVLD, ALDH3B1, ALDH3A1, ALDH1A3, ALDH3A2, ALDH2, ALDH1B1, ALDH9A1, ALDH7A1, PFKP, PFKL, PFKM, CFAP410, ALDOC, ALDOA, LOC112694756, PKM, TMEM54, HCN3, ENO1, ENO3, ENO2, PGAM1, BPGM, PGK1, MIA3, ACYP1, ACYP2, GAPDH, FBP1, GPI, TPI1, HKDC1, HK1, ADPGK, HK2, PGM1, PGM2, G6PC3, PDHA1, PDHB, DLD, DLAT, GALM, CAT, CYP2E1, GPD2